Pathway: Biosynthesis of secondary metabolites - Desulfarculus baarsii (part 1 of 2)
KEGG pathway dbr01110
Organism: Desulfarculus baarsii (Prokaryotes > Bacteria > Thermodesulfobacteriota > Desulfarculus)
Derived from the reference map by orthology, which does not show that the pathway is active here.
Class: Pathway map

Valine/isoleucine biosynthesis, pyruvate => valine / 2-oxobutanoate => isoleucine (module M00019, complete in this genome):
1. Pyruvate <=> (S)-2-Acetolactate. (S)-2-Acetolactate + CO2 <=> 2 Pyruvate (R00226, EC 2.2.1.6). Catalysed by acetolactate synthase I/II/III large subunit: Deba_0336; acetolactate synthase I/III small subunit: Deba_0337.
2. (S)-2-Acetolactate <=> 3-Hydroxy-3-methyl-2-oxobutanoic acid (R05071, EC 1.1.1.86). Catalysed by ketol-acid reductoisomerase: Deba_0338.
3. 3-Hydroxy-3-methyl-2-oxobutanoic acid <=> (R)-2,3-Dihydroxy-3-methylbutanoate. (R)-2,3-Dihydroxy-3-methylbutanoate + NADP+ <=> 3-Hydroxy-3-methyl-2-oxobutanoic acid + NADPH + H+ (R04440, EC 1.1.1.86). Catalysed by ketol-acid reductoisomerase: Deba_0338.
* Alternative to steps 2-3: (S)-2-Acetolactate => (R)-2,3-Dihydroxy-3-methylbutanoate. (R)-2,3-Dihydroxy-3-methylbutanoate + NADP+ <=> (S)-2-Acetolactate + NADPH + H+ (R04439, EC 1.1.1.86). Catalysed by ketol-acid reductoisomerase: Deba_0338.
4. (R)-2,3-Dihydroxy-3-methylbutanoate <=> 3-Methyl-2-oxobutanoic acid. (R)-2,3-Dihydroxy-3-methylbutanoate <=> 3-Methyl-2-oxobutanoic acid + H2O (R04441, EC 4.2.1.9). Catalysed by dihydroxy-acid dehydratase: Deba_0335.
5. 3-Methyl-2-oxobutanoic acid <=> L-Valine. L-Valine + 2-Oxoglutarate <=> 3-Methyl-2-oxobutanoic acid + L-Glutamate (R01214, EC 2.6.1.42). Catalysed by branched-chain amino acid aminotransferase: Deba_0847.
6. New starting compound: 2-Oxobutanoate <=> (S)-2-Aceto-2-hydroxybutanoate. Pyruvate + 2-Oxobutanoate <=> (S)-2-Aceto-2-hydroxybutanoate + CO2 (R08648, EC 2.2.1.6). Catalysed by acetolactate synthase I/II/III large subunit: Deba_0336; acetolactate synthase I/III small subunit: Deba_0337.
7. (S)-2-Aceto-2-hydroxybutanoate <=> (R)-3-Hydroxy-3-methyl-2-oxopentanoate (R05069, EC 1.1.1.86). Catalysed by ketol-acid reductoisomerase: Deba_0338.
8. (R)-3-Hydroxy-3-methyl-2-oxopentanoate <=> (R)-2,3-Dihydroxy-3-methylpentanoate. (R)-2,3-Dihydroxy-3-methylpentanoate + NADP+ <=> (R)-3-Hydroxy-3-methyl-2-oxopentanoate + NADPH + H+ (R05068, EC 1.1.1.86). Catalysed by ketol-acid reductoisomerase: Deba_0338.
9. (R)-2,3-Dihydroxy-3-methylpentanoate <=> (S)-3-Methyl-2-oxopentanoic acid. (R)-2,3-Dihydroxy-3-methylpentanoate <=> (S)-3-Methyl-2-oxopentanoic acid + H2O (R05070, EC 4.2.1.9). Catalysed by dihydroxy-acid dehydratase: Deba_0335.
10. (S)-3-Methyl-2-oxopentanoic acid <=> L-Isoleucine. L-Isoleucine + 2-Oxoglutarate <=> (S)-3-Methyl-2-oxopentanoic acid + L-Glutamate (R02199, EC 2.6.1.42). Catalysed by branched-chain amino acid aminotransferase: Deba_0847.

Lysine biosynthesis, DAP aminotransferase pathway, aspartate => lysine (module M00527, complete in this genome):
1. L-Aspartate <=> 4-Phospho-L-aspartate. ATP + L-Aspartate <=> ADP + 4-Phospho-L-aspartate (R00480, EC 2.7.2.4). Catalysed by aspartate kinase: Deba_0944.
2. 4-Phospho-L-aspartate <=> L-Aspartate 4-semialdehyde. L-Aspartate 4-semialdehyde + Orthophosphate + NADP+ <=> 4-Phospho-L-aspartate + NADPH + H+ (R02291, EC 1.2.1.11). Catalysed by aspartate-semialdehyde dehydrogenase: Deba_0754.
3. L-Aspartate 4-semialdehyde <=> (2S,4S)-4-Hydroxy-2,3,4,5-tetrahydrodipicolinate. L-Aspartate 4-semialdehyde + Pyruvate <=> (2S,4S)-4-Hydroxy-2,3,4,5-tetrahydrodipicolinate + H2O (R10147, EC 4.3.3.7). Catalysed by 4-hydroxy-tetrahydrodipicolinate synthase: Deba_1876.
4. (2S,4S)-4-Hydroxy-2,3,4,5-tetrahydrodipicolinate <=> 2,3,4,5-Tetrahydrodipicolinate. 2,3,4,5-Tetrahydrodipicolinate + NAD+ + H2O <=> (2S,4S)-4-Hydroxy-2,3,4,5-tetrahydrodipicolinate + NADH + H+ (R04198, EC 1.17.1.8). Catalysed by 4-hydroxy-tetrahydrodipicolinate reductase: Deba_1875. Alternatively: 2,3,4,5-Tetrahydrodipicolinate + NADP+ + H2O <=> (2S,4S)-4-Hydroxy-2,3,4,5-tetrahydrodipicolinate + NADPH + H+ (R04199, EC 1.17.1.8). Catalysed by 4-hydroxy-tetrahydrodipicolinate reductase: Deba_1875.
5. 2,3,4,5-Tetrahydrodipicolinate <=> LL-2,6-Diaminoheptanedioate. LL-2,6-Diaminoheptanedioate + 2-Oxoglutarate <=> 2,3,4,5-Tetrahydrodipicolinate + L-Glutamate + H2O (R07613, EC 2.6.1.83). Catalysed by LL-diaminopimelate aminotransferase: Deba_1873.
6. LL-2,6-Diaminoheptanedioate <=> meso-2,6-Diaminoheptanedioate (R02735, EC 5.1.1.7). Catalysed by diaminopimelate epimerase: Deba_1877.
7. meso-2,6-Diaminoheptanedioate <=> L-Lysine. meso-2,6-Diaminoheptanedioate <=> L-Lysine + CO2 (R00451, EC 4.1.1.20). Catalysed by diaminopimelate decarboxylase: Deba_1878.

Shikimate pathway, phosphoenolpyruvate + erythrose-4P => chorismate (module M00022, complete in this genome):
1. Phosphoenolpyruvate + D-Erythrose 4-phosphate <=> 2-Dehydro-3-deoxy-D-arabino-heptonate 7-phosphate. Phosphoenolpyruvate + D-Erythrose 4-phosphate + H2O <=> 2-Dehydro-3-deoxy-D-arabino-heptonate 7-phosphate + Orthophosphate (R01826, EC 2.5.1.54). Catalysed by 3-deoxy-7-phosphoheptulonate synthase: Deba_0480, Deba_1893, Deba_3215.
2. 2-Dehydro-3-deoxy-D-arabino-heptonate 7-phosphate <=> 3-Dehydroquinate. 2-Dehydro-3-deoxy-D-arabino-heptonate 7-phosphate <=> 3-Dehydroquinate + Orthophosphate (R03083, EC 4.2.3.4). Catalysed by shikimate kinase / 3-dehydroquinate synthase: Deba_3218.
3. 3-Dehydroquinate <=> 3-Dehydroshikimate. 3-Dehydroquinate <=> 3-Dehydroshikimate + H2O (R03084, EC 4.2.1.10). Catalysed by 3-dehydroquinate dehydratase II: Deba_3220.
4. 3-Dehydroshikimate <=> Shikimate. Shikimate + NADP+ <=> 3-Dehydroshikimate + NADPH + H+ (R02413, EC 1.1.1.25). Catalysed by shikimate dehydrogenase: Deba_3217.
5. Shikimate <=> Shikimate 3-phosphate. ATP + Shikimate <=> ADP + Shikimate 3-phosphate (R02412, EC 2.7.1.71). Catalysed by shikimate kinase: Deba_1852; shikimate kinase / 3-dehydroquinate synthase: Deba_3218.
6. Shikimate 3-phosphate <=> 5-O-(1-Carboxyvinyl)-3-phosphoshikimate. Phosphoenolpyruvate + Shikimate 3-phosphate <=> Orthophosphate + 5-O-(1-Carboxyvinyl)-3-phosphoshikimate (R03460, EC 2.5.1.19). Catalysed by 3-phosphoshikimate 1-carboxyvinyltransferase: Deba_3216.
7. 5-O-(1-Carboxyvinyl)-3-phosphoshikimate <=> Chorismate. 5-O-(1-Carboxyvinyl)-3-phosphoshikimate <=> Chorismate + Orthophosphate (R01714, EC 4.2.3.5). Catalysed by chorismate synthase: Deba_3219.

Tryptophan biosynthesis, chorismate => tryptophan (module M00023, complete in this genome):
1. Chorismate <=> Anthranilate. Chorismate + Ammonia <=> Anthranilate + Pyruvate + H2O (R00985, EC 4.1.3.27). Catalysed by anthranilate synthase component I: Deba_3213; anthranilate synthase component II: Deba_3214. Alternatively: Chorismate + L-Glutamine <=> Anthranilate + Pyruvate + L-Glutamate (R00986, EC 4.1.3.27). Catalysed by anthranilate synthase component I: Deba_3213; anthranilate synthase component II: Deba_3214.
2. Anthranilate <=> N-(5-Phospho-D-ribosyl)anthranilate. N-(5-Phospho-D-ribosyl)anthranilate + Diphosphate <=> Anthranilate + 5-Phospho-alpha-D-ribose 1-diphosphate (R01073, EC 2.4.2.18). Catalysed by anthranilate phosphoribosyltransferase: Deba_0636.
3. N-(5-Phospho-D-ribosyl)anthranilate <=> 1-(2-Carboxyphenylamino)-1-deoxy-D-ribulose 5-phosphate (R03509, EC 5.3.1.24). Catalysed by phosphoribosylanthranilate isomerase: Deba_0634.
4. 1-(2-Carboxyphenylamino)-1-deoxy-D-ribulose 5-phosphate <=> Indoleglycerol phosphate. 1-(2-Carboxyphenylamino)-1-deoxy-D-ribulose 5-phosphate <=> Indoleglycerol phosphate + CO2 + H2O (R03508, EC 4.1.1.48). Catalysed by indole-3-glycerol phosphate synthase: Deba_0635.
5. Indoleglycerol phosphate <=> L-Tryptophan. L-Serine + Indoleglycerol phosphate <=> L-Tryptophan + D-Glyceraldehyde 3-phosphate + H2O (R02722, EC 4.2.1.20). Catalysed by tryptophan synthase alpha chain: Deba_0632; tryptophan synthase beta chain: Deba_0633; tryptophan synthase beta chain: Deba_0300.

Pantothenate biosynthesis, valine/L-aspartate => pantothenate (module M00119, complete in this genome):
1. L-Valine <=> 3-Methyl-2-oxobutanoic acid. Reaction R01214 (Deba_0847), as in step 5 of module M00019.
2. 3-Methyl-2-oxobutanoic acid <=> 2-Dehydropantoate. 5,10-Methylenetetrahydrofolate + 3-Methyl-2-oxobutanoic acid + H2O <=> Tetrahydrofolate + 2-Dehydropantoate (R01226, EC 2.1.2.11). Catalysed by 3-methyl-2-oxobutanoate hydroxymethyltransferase: Deba_1326.
3. 2-Dehydropantoate <=> (R)-Pantoate. (R)-Pantoate + NADP+ <=> 2-Dehydropantoate + NADPH + H+ (R02472, EC 1.1.1.169). Catalysed by 2-dehydropantoate 2-reductase: Deba_1325, Deba_2146.
4. New starting compound: L-Aspartate <=> beta-Alanine. L-Aspartate <=> beta-Alanine + CO2 (R00489, EC 4.1.1.11). Catalysed by aspartate 1-decarboxylase: Deba_0938.
5. (R)-Pantoate + beta-Alanine <=> Pantothenate. ATP + (R)-Pantoate + beta-Alanine <=> AMP + Diphosphate + Pantothenate (R02473, EC 6.3.2.1). Catalysed by pantoate--beta-alanine ligase: Deba_0939.

Leucine biosynthesis, 2-oxoisovalerate => 2-oxoisocaproate (module M00432, complete in this genome):
1. 3-Methyl-2-oxobutanoic acid + Acetyl-CoA <=> alpha-Isopropylmalate. alpha-Isopropylmalate + CoA <=> Acetyl-CoA + 3-Methyl-2-oxobutanoic acid + H2O (R01213, EC 2.3.3.13). Catalysed by 2-isopropylmalate synthase: Deba_0753, Deba_0943.
2. alpha-Isopropylmalate <=> (2R,3S)-3-Isopropylmalate. alpha-Isopropylmalate <=> 2-Isopropylmaleate + H2O (R03968, EC 4.2.1.33). Catalysed by 3-isopropylmalate/(R)-2-methylmalate dehydratase large subunit: Deba_0339; 3-isopropylmalate/(R)-2-methylmalate dehydratase small subunit: Deba_0341. Then: (2R,3S)-3-Isopropylmalate <=> 2-Isopropylmaleate + H2O (R04001, EC 4.2.1.33). Catalysed by 3-isopropylmalate/(R)-2-methylmalate dehydratase large subunit: Deba_0339; 3-isopropylmalate/(R)-2-methylmalate dehydratase small subunit: Deba_0341.
3. (2R,3S)-3-Isopropylmalate => 4-Methyl-2-oxopentanoate. (2R,3S)-3-Isopropylmalate + NAD+ <=> (2S)-2-Isopropyl-3-oxosuccinate + NADH + H+ (R04426, EC 1.1.1.85). Catalysed by 3-isopropylmalate dehydrogenase: Deba_0342. Then: 4-Methyl-2-oxopentanoate + CO2 <=> (2S)-2-Isopropyl-3-oxosuccinate (R01652). Non-enzymatic.

dTDP-L-Rha biosynthesis, Glc-1P => dTDP-L-Rha (module M00793, complete in this genome):
1. D-Glucose 1-phosphate <=> dTDP-glucose. dTTP + D-Glucose 1-phosphate <=> Diphosphate + dTDP-glucose (R02328, EC 2.7.7.24). Catalysed by glucose-1-phosphate thymidylyltransferase: Deba_2290.
2. dTDP-glucose <=> dTDP-4-oxo-6-deoxy-D-glucose. dTDP-glucose <=> dTDP-4-oxo-6-deoxy-D-glucose + H2O (R06513, EC 4.2.1.46). Catalysed by dTDP-glucose 4,6-dehydratase: Deba_2288.
3. dTDP-4-oxo-6-deoxy-D-glucose <=> dTDP-4-dehydro-beta-L-rhamnose (R06514, EC 5.1.3.13). Catalysed by dTDP-4-dehydrorhamnose 3,5-epimerase: Deba_2291.
4. dTDP-4-dehydro-beta-L-rhamnose <=> dTDP-L-rhamnose. dTDP-L-rhamnose + NADP+ <=> dTDP-4-dehydro-beta-L-rhamnose + NADPH + H+ (R02777, EC 1.1.1.133). Catalysed by dTDP-4-dehydrorhamnose reductase: Deba_1026, Deba_2289.

C10-C20 isoprenoid biosynthesis, bacteria (module M00364, complete in this genome):
1. Dimethylallyl diphosphate + Isopentenyl diphosphate <=> Geranyl diphosphate. Dimethylallyl diphosphate + Isopentenyl diphosphate <=> Diphosphate + Geranyl diphosphate (R01658, EC 2.5.1.1). Catalysed by geranylgeranyl diphosphate synthase, type II: Deba_1928.
2. Geranyl diphosphate + Isopentenyl diphosphate <=> trans,trans-Farnesyl diphosphate. Geranyl diphosphate + Isopentenyl diphosphate <=> Diphosphate + trans,trans-Farnesyl diphosphate (R02003, EC 2.5.1.10). Catalysed by geranylgeranyl diphosphate synthase, type II: Deba_1928.
3. trans,trans-Farnesyl diphosphate + Isopentenyl diphosphate <=> Geranylgeranyl diphosphate. trans,trans-Farnesyl diphosphate + Isopentenyl diphosphate <=> Diphosphate + Geranylgeranyl diphosphate (R02061, EC 2.5.1.29). Catalysed by geranylgeranyl diphosphate synthase, type II: Deba_1928.

Cysteine biosynthesis, serine => cysteine (module M00021, complete in this genome):
1. L-Serine <=> O-Acetyl-L-serine. L-Serine + Acetyl-CoA <=> O-Acetyl-L-serine + CoA (R00586, EC 2.3.1.30). Catalysed by serine O-acetyltransferase: Deba_1177.
2. O-Acetyl-L-serine + Hydrogen sulfide <=> L-Cysteine. O-Acetyl-L-serine + Hydrogen sulfide <=> L-Cysteine + Acetate (R00897, EC 2.5.1.47). Catalysed by cysteine synthase: Deba_1178.

Riboflavin biosynthesis, plants and bacteria, GTP => riboflavin/FMN/FAD (module M00125, partly present):
1. GTP <=> 2,5-Diamino-6-(5-phospho-D-ribosylamino)pyrimidin-4(3H)-one. GTP + 4 H2O <=> Formate + 2,5-Diamino-6-(5-phospho-D-ribosylamino)pyrimidin-4(3H)-one + 2 Orthophosphate (R00425, EC 3.5.4.25). Catalysed by 3,4-dihydroxy 2-butanone 4-phosphate synthase / GTP cyclohydrolase II: Deba_2379.
2. 2,5-Diamino-6-(5-phospho-D-ribosylamino)pyrimidin-4(3H)-one <=> 5-Amino-6-(5'-phosphoribosylamino)uracil. 2,5-Diamino-6-(5-phospho-D-ribosylamino)pyrimidin-4(3H)-one + H2O <=> 5-Amino-6-(5'-phosphoribosylamino)uracil + Ammonia (R03459, EC 3.5.4.26). Catalysed by diaminohydroxyphosphoribosylaminopyrimidine deaminase / 5-amino-6-(5-phosphoribosylamino)uracil reductase: Deba_2382.
3. 5-Amino-6-(5'-phosphoribosylamino)uracil <=> 5-Amino-6-(5'-phospho-D-ribitylamino)uracil. 5-Amino-6-(5'-phospho-D-ribitylamino)uracil + NADP+ <=> 5-Amino-6-(5'-phosphoribosylamino)uracil + NADPH + H+ (R03458, EC 1.1.1.193). Catalysed by diaminohydroxyphosphoribosylaminopyrimidine deaminase / 5-amino-6-(5-phosphoribosylamino)uracil reductase: Deba_2382.
4. 5-Amino-6-(5'-phospho-D-ribitylamino)uracil <=> 5-Amino-6-(1-D-ribitylamino)uracil. Reaction R07280. No gene is listed for this step.
5. New starting compound: D-Ribulose 5-phosphate <=> L-3,4-Dihydroxybutan-2-one 4-phosphate. D-Ribulose 5-phosphate <=> L-3,4-Dihydroxybutan-2-one 4-phosphate + Formate (R07281, EC 4.1.99.12). Catalysed by 3,4-dihydroxy 2-butanone 4-phosphate synthase / GTP cyclohydrolase II: Deba_2379.
6. 5-Amino-6-(1-D-ribitylamino)uracil + L-3,4-Dihydroxybutan-2-one 4-phosphate <=> 6,7-Dimethyl-8-(D-ribityl)lumazine. 5-Amino-6-(1-D-ribitylamino)uracil + L-3,4-Dihydroxybutan-2-one 4-phosphate <=> 6,7-Dimethyl-8-(D-ribityl)lumazine + 2 H2O + Orthophosphate (R04457, EC 2.5.1.78). Catalysed by 6,7-dimethyl-8-ribityllumazine synthase: Deba_2378.
7. 6,7-Dimethyl-8-(D-ribityl)lumazine <=> Riboflavin. 2 6,7-Dimethyl-8-(D-ribityl)lumazine <=> Riboflavin + 5-Amino-6-(1-D-ribitylamino)uracil (R00066, EC 2.5.1.9). Catalysed by riboflavin synthase: Deba_2381.
8. Riboflavin <=> FMN. ATP + Riboflavin <=> ADP + FMN (R00549, EC 2.7.1.26). Catalysed by riboflavin kinase / FMN adenylyltransferase: Deba_1725.
9. FMN <=> FAD. ATP + FMN <=> Diphosphate + FAD (R00161, EC 2.7.7.2). Catalysed by riboflavin kinase / FMN adenylyltransferase: Deba_1725.

Histidine biosynthesis, PRPP => histidine (module M00026, partly present):
1. 5-Phospho-alpha-D-ribose 1-diphosphate <=> 1-(5-Phospho-D-ribosyl)-ATP. 1-(5-Phospho-D-ribosyl)-ATP + Diphosphate <=> ATP + 5-Phospho-alpha-D-ribose 1-diphosphate (R01071, EC 2.4.2.17). Catalysed by ATP phosphoribosyltransferase: Deba_0091.
2. 1-(5-Phospho-D-ribosyl)-ATP <=> Phosphoribosyl-AMP. Reaction R04035. No gene is listed for this step.
3. Phosphoribosyl-AMP <=> 5-(5-Phospho-D-ribosylaminoformimino)-1-(5-phosphoribosyl)-imidazole-4-carboxamide. Phosphoribosyl-AMP + H2O <=> 5-(5-Phospho-D-ribosylaminoformimino)-1-(5-phosphoribosyl)-imidazole-4-carboxamide (R04037, EC 3.5.4.19). Catalysed by phosphoribosyl-AMP cyclohydrolase: Deba_0090.
4. 5-(5-Phospho-D-ribosylaminoformimino)-1-(5-phosphoribosyl)-imidazole-4-carboxamide <=> N-(5'-Phospho-D-1'-ribulosylformimino)-5-amino-1-(5''-phospho-D-ribosyl)-4-imidazolecarboxamide (R04640, EC 5.3.1.16). Catalysed by phosphoribosylformimino-5-aminoimidazole carboxamide ribotide isomerase: Deba_1428.
5. N-(5'-Phospho-D-1'-ribulosylformimino)-5-amino-1-(5''-phospho-D-ribosyl)-4-imidazolecarboxamide <=> D-erythro-1-(Imidazol-4-yl)glycerol 3-phosphate. N-(5'-Phospho-D-1'-ribulosylformimino)-5-amino-1-(5''-phospho-D-ribosyl)-4-imidazolecarboxamide + L-Glutamine <=> D-erythro-1-(Imidazol-4-yl)glycerol 3-phosphate + 1-(5'-Phosphoribosyl)-5-amino-4-imidazolecarboxamide + L-Glutamate (R04558, EC 4.3.2.10). Catalysed by imidazole glycerol-phosphate synthase subunit HisF: Deba_1438; imidazole glycerol-phosphate synthase subunit HisH: Deba_1439.
6. D-erythro-1-(Imidazol-4-yl)glycerol 3-phosphate <=> 3-(Imidazol-4-yl)-2-oxopropyl phosphate. D-erythro-1-(Imidazol-4-yl)glycerol 3-phosphate <=> 3-(Imidazol-4-yl)-2-oxopropyl phosphate + H2O (R03457, EC 4.2.1.19). Catalysed by imidazoleglycerol-phosphate dehydratase: Deba_1426.
7. 3-(Imidazol-4-yl)-2-oxopropyl phosphate <=> L-Histidinol phosphate. L-Histidinol phosphate + 2-Oxoglutarate <=> 3-(Imidazol-4-yl)-2-oxopropyl phosphate + L-Glutamate (R03243, EC 2.6.1.9). Catalysed by histidinol-phosphate aminotransferase: Deba_2712.
8. L-Histidinol phosphate <=> L-Histidinol. Reaction R03013. No gene is listed for this step.
9. L-Histidinol <=> L-Histidinal. L-Histidinol + NAD+ <=> L-Histidinal + NADH + H+ (R03012, EC 1.1.1.23). Catalysed by histidinol dehydrogenase: Deba_1224.
10. L-Histidinal <=> L-Histidine. L-Histidinal + H2O + NAD+ <=> L-Histidine + NADH + H+ (R01163, EC 1.1.1.23). Catalysed by histidinol dehydrogenase: Deba_1224.

C5 isoprenoid biosynthesis, non-mevalonate pathway (module M00096, partly present):
1. D-Glyceraldehyde 3-phosphate + Pyruvate <=> 1-Deoxy-D-xylulose 5-phosphate. Pyruvate + D-Glyceraldehyde 3-phosphate <=> 1-Deoxy-D-xylulose 5-phosphate + CO2 (R05636, EC 2.2.1.7). Catalysed by 1-deoxy-D-xylulose-5-phosphate synthase: Deba_1927.
2. 1-Deoxy-D-xylulose 5-phosphate <=> 2-C-Methyl-D-erythritol 4-phosphate. 2-C-Methyl-D-erythritol 4-phosphate + NADP+ <=> 1-Deoxy-D-xylulose 5-phosphate + NADPH + H+ (R05688, EC 1.1.1.267). Catalysed by 1-deoxy-D-xylulose-5-phosphate reductoisomerase: Deba_0746.
3. 2-C-Methyl-D-erythritol 4-phosphate <=> 4-(Cytidine 5'-diphospho)-2-C-methyl-D-erythritol. 2-C-Methyl-D-erythritol 4-phosphate + CTP <=> 4-(Cytidine 5'-diphospho)-2-C-methyl-D-erythritol + Diphosphate (R05633, EC 2.7.7.60). Catalysed by 2-C-methyl-D-erythritol 4-phosphate cytidylyltransferase / 2-C-methyl-D-erythritol 2,4-cyclodiphosphate synthase: Deba_0535.
4. 4-(Cytidine 5'-diphospho)-2-C-methyl-D-erythritol <=> 2-Phospho-4-(cytidine 5'-diphospho)-2-C-methyl-D-erythritol. 4-(Cytidine 5'-diphospho)-2-C-methyl-D-erythritol + ATP <=> 2-Phospho-4-(cytidine 5'-diphospho)-2-C-methyl-D-erythritol + ADP (R05634, EC 2.7.1.148). Catalysed by 4-diphosphocytidyl-2-C-methyl-D-erythritol kinase: Deba_0725.
5. 2-Phospho-4-(cytidine 5'-diphospho)-2-C-methyl-D-erythritol <=> 2-C-Methyl-D-erythritol 2,4-cyclodiphosphate. 2-Phospho-4-(cytidine 5'-diphospho)-2-C-methyl-D-erythritol <=> 2-C-Methyl-D-erythritol 2,4-cyclodiphosphate + CMP (R05637, EC 4.6.1.12). Catalysed by 2-C-methyl-D-erythritol 4-phosphate cytidylyltransferase / 2-C-methyl-D-erythritol 2,4-cyclodiphosphate synthase: Deba_0535.
6. 2-C-Methyl-D-erythritol 2,4-cyclodiphosphate <=> 1-Hydroxy-2-methyl-2-butenyl 4-diphosphate. 2-C-Methyl-D-erythritol 2,4-cyclodiphosphate + 2 Reduced ferredoxin <=> 1-Hydroxy-2-methyl-2-butenyl 4-diphosphate + H2O + 2 Oxidized ferredoxin (R08689, EC 1.17.7.1). Catalysed by (E)-4-hydroxy-3-methylbut-2-enyl-diphosphate synthase: Deba_1246. Alternatively: 1-Hydroxy-2-methyl-2-butenyl 4-diphosphate + H2O + Oxidized flavodoxin <=> 2-C-Methyl-D-erythritol 2,4-cyclodiphosphate + Reduced flavodoxin (R10859, EC 1.17.7.3). Catalysed by (E)-4-hydroxy-3-methylbut-2-enyl-diphosphate synthase: Deba_1246.
7. 1-Hydroxy-2-methyl-2-butenyl 4-diphosphate <=> Isopentenyl diphosphate. Reaction R05884. No gene is listed for this step.
8. Isopentenyl diphosphate <=> Dimethylallyl diphosphate (R01123, EC 5.3.3.2). Catalysed by isopentenyl-diphosphate Delta-isomerase: Deba_2887.

Siroheme biosynthesis, glutamyl-tRNA => siroheme (module M00846, partly present):
1. L-Glutamyl-tRNA(Glu) <=> (S)-4-Amino-5-oxopentanoate. L-Glutamyl-tRNA(Glu) + NADPH + H+ <=> (S)-4-Amino-5-oxopentanoate + tRNA(Glu) + NADP+ (R04109, EC 1.2.1.70). Catalysed by glutamyl-tRNA reductase: Deba_0331.
2. (S)-4-Amino-5-oxopentanoate <=> 5-Aminolevulinate. 5-Aminolevulinate <=> (S)-4-Amino-5-oxopentanoate (R02272, EC 5.4.3.8). Catalysed by glutamate-1-semialdehyde 2,1-aminomutase: Deba_0577, Deba_1025.
3. 5-Aminolevulinate <=> Porphobilinogen. 2 5-Aminolevulinate <=> Porphobilinogen + 2 H2O (R00036, EC 4.2.1.24). Catalysed by porphobilinogen synthase: Deba_2958.
4. Porphobilinogen <=> Hydroxymethylbilane. 4 Porphobilinogen + H2O <=> Hydroxymethylbilane + 4 Ammonia (R00084, EC 2.5.1.61). Catalysed by hydroxymethylbilane synthase: Deba_0814.
5. Hydroxymethylbilane <=> Uroporphyrinogen III. Hydroxymethylbilane <=> Uroporphyrinogen III + H2O (R03165, EC 4.2.1.75). Catalysed by uroporphyrinogen III methyltransferase / synthase: Deba_0815.
6. Uroporphyrinogen III <=> Precorrin 2. 2 S-Adenosyl-L-methionine + Uroporphyrinogen III <=> 2 S-Adenosyl-L-homocysteine + Precorrin 2 (R03194, EC 2.1.1.107). Catalysed by uroporphyrinogen III methyltransferase / synthase: Deba_0815.
7. Precorrin 2 <=> Sirohydrochlorin. Precorrin 2 + NAD+ <=> Sirohydrochlorin + NADH + H+ (R03947, EC 1.3.1.76). Catalysed by precorrin-2 dehydrogenase: Deba_0329.
8. Sirohydrochlorin <=> Siroheme. Reaction R02864. No gene is listed for this step.

Threonine biosynthesis, aspartate => homoserine => threonine (module M00018, partly present):
1. L-Aspartate <=> 4-Phospho-L-aspartate. Reaction R00480 (Deba_0944), as in step 1 of module M00527.
2. 4-Phospho-L-aspartate <=> L-Aspartate 4-semialdehyde. Reaction R02291 (Deba_0754), as in step 2 of module M00527.
3. L-Aspartate 4-semialdehyde <=> L-Homoserine. L-Homoserine + NAD+ <=> L-Aspartate 4-semialdehyde + NADH + H+ (R01773, EC 1.1.1.3). Catalysed by homoserine dehydrogenase: Deba_1382. Alternatively: L-Homoserine + NADP+ <=> L-Aspartate 4-semialdehyde + NADPH + H+ (R01775, EC 1.1.1.3). Catalysed by homoserine dehydrogenase: Deba_1382.
4. L-Homoserine <=> O-Phospho-L-homoserine. Reaction R01771. No gene is listed for this step.
5. O-Phospho-L-homoserine <=> L-Threonine. O-Phospho-L-homoserine + H2O <=> L-Threonine + Orthophosphate (R01466, EC 4.2.3.1). Catalysed by threonine synthase: Deba_1359.

Ornithine-ammonia cycle (module M00978, partly present):
1. Ammonia <=> L-Glutamine. ATP + L-Glutamate + Ammonia <=> ADP + Orthophosphate + L-Glutamine (R00253, EC 6.3.1.2). Catalysed by glutamine synthetase: Deba_1146.
2. L-Glutamine <=> Carbamoyl phosphate. 2 ATP + L-Glutamine + HCO3- + H2O <=> 2 ADP + Orthophosphate + L-Glutamate + Carbamoyl phosphate (R00575, EC 6.3.5.5). Catalysed by carbamoyl-phosphate synthase large subunit: Deba_3126; carbamoyl-phosphate synthase small subunit: Deba_3127.
3. Carbamoyl phosphate <=> L-Citrulline. Carbamoyl phosphate + L-Ornithine <=> Orthophosphate + L-Citrulline (R01398, EC 2.1.3.3). Catalysed by ornithine carbamoyltransferase: Deba_1882.
4. L-Citrulline <=> N-(L-Arginino)succinate. ATP + L-Citrulline + L-Aspartate <=> AMP + Diphosphate + N-(L-Arginino)succinate (R01954, EC 6.3.4.5). Catalysed by argininosuccinate synthase: Deba_1881.
5. N-(L-Arginino)succinate <=> L-Arginine. N-(L-Arginino)succinate <=> Fumarate + L-Arginine (R01086, EC 4.3.2.1). Catalysed by argininosuccinate lyase: Deba_1880.
6. L-Arginine <=> CO2 + Ammonia. Reaction R13308. No gene is listed for this step.

Glyoxylate cycle (module M00012, partly present):
1. Acetyl-CoA + Oxaloacetate <=> Citrate. Citrate + CoA <=> Acetyl-CoA + H2O + Oxaloacetate (R00351, EC 2.3.3.1). Catalysed by citrate synthase: Deba_1491.
2. Citrate <=> cis-Aconitate. Citrate <=> cis-Aconitate + H2O (R01325, EC 4.2.1.3). Catalysed by aconitate hydratase: Deba_2192.
3. cis-Aconitate <=> Isocitrate. Isocitrate <=> cis-Aconitate + H2O (R01900, EC 4.2.1.3). Catalysed by aconitate hydratase: Deba_2192.
4. Isocitrate <=> Glyoxylate. Reaction R00479. No gene is listed for this step.
5. Acetyl-CoA + Glyoxylate => (S)-Malate. Reaction R00472 or R00473 then R10612. No gene is listed for this step.
6. (S)-Malate <=> Oxaloacetate. (S)-Malate + NAD+ <=> Oxaloacetate + NADH + H+ (R00342, EC 1.1.1.37). Catalysed by malate dehydrogenase: Deba_1366.

Trehalose biosynthesis, D-glucose-1P => trehalose (module M00565, partly present):
1. D-Glucose 1-phosphate <=> ADP-glucose. ATP + D-Glucose 1-phosphate <=> Diphosphate + ADP-glucose (R00948, EC 2.7.7.27). Catalysed by glucose-1-phosphate adenylyltransferase: Deba_1542.
2. ADP-glucose <=> Amylose. ADP-glucose + Amylose <=> ADP + Amylose (R02421, EC 2.4.1.21). Catalysed by starch synthase: Deba_1479, Deba_2637.
3. Amylose <=> Starch (R02110, EC 2.4.1.18). Catalysed by 1,4-alpha-glucan branching enzyme: Deba_0344.
4. Starch <=> Maltodextrin. Reaction R11261. No gene is listed for this step.
5. Maltodextrin <=> 1-alpha-D-[(1->4)-alpha-D-Glucosyl](n-1)-alpha-D-glucopyranoside. Reaction R01824. No gene is listed for this step.
6. 1-alpha-D-[(1->4)-alpha-D-Glucosyl](n-1)-alpha-D-glucopyranoside <=> alpha,alpha-Trehalose. Reaction R11256. No gene is listed for this step.

Heme biosynthesis, archaea, siroheme => heme (module M00847, partly present):
1. Siroheme <=> 12,18-Didecarboxysiroheme. Reaction R12000. No gene is listed for this step.
2. 12,18-Didecarboxysiroheme <=> Fe-coproporphyrin III (R12001). Catalysed by Fe-coproporphyrin III synthase: Deba_2955.
3. Fe-coproporphyrin III <=> Heme. Fe-coproporphyrin III + 2 S-Adenosyl-L-methionine <=> Heme + 2 CO2 + 2 5'-Deoxyadenosine + 2 L-Methionine (R12002, EC 1.3.98.6). Catalysed by AdoMet-dependent heme synthase: Deba_0779.

Further reactions:
* 3-Oxo-OPC8-CoA <=> OPC6-CoA. OPC6-CoA + Acetyl-CoA <=> CoA + 3-Oxo-OPC8-CoA (R07891, EC 2.3.1.16). Catalysed by acetyl-CoA acyltransferase: Deba_0088, Deba_1864.
* 3-Oxo-OPC6-CoA <=> OPC4-CoA. OPC4-CoA + Acetyl-CoA <=> CoA + 3-Oxo-OPC6-CoA (R07895, EC 2.3.1.16). Catalysed by acetyl-CoA acyltransferase: Deba_0088, Deba_1864.
* 3-Oxo-OPC4-CoA <=> (+)-7-Isojasmonic acid CoA. (+)-7-Isojasmonic acid CoA + Acetyl-CoA <=> CoA + 3-Oxo-OPC4-CoA (R07899, EC 2.3.1.16). Catalysed by acetyl-CoA acyltransferase: Deba_0088, Deba_1864.
* Acetyl-CoA <=> Acetoacetyl-CoA. 2 Acetyl-CoA <=> CoA + Acetoacetyl-CoA (R00238, EC 2.3.1.16, 2.3.1.9). Catalysed by acetyl-CoA C-acetyltransferase: Deba_0258, Deba_0969, Deba_1293, Deba_1294, Deba_1534, Deba_2449, Deba_3132; acetyl-CoA acyltransferase: Deba_0088, Deba_1864.
* trans-Anhydromevalonate 5-phosphate <=> Isopentenyl phosphate. trans-Anhydromevalonate 5-phosphate <=> Isopentenyl phosphate + CO2 (R12895, EC 4.1.1.126). Catalysed by flavin prenyltransferase: Deba_0142.
* L-Glutamate <=> L-Glutamyl-tRNA(Glu). tRNA(Glu) + L-Glutamate + ATP <=> L-Glutamyl-tRNA(Glu) + Diphosphate + AMP (R05578, EC 6.1.1.17). Catalysed by glutamyl-tRNA synthetase: Deba_0101.
* 2-Phosphoglycolate <=> Glycolate. 2-Phosphoglycolate + H2O <=> Glycolate + Orthophosphate (R01334, EC 3.1.3.18). Catalysed by phosphoglycolate phosphatase: Deba_0702, Deba_2213.
* Glycolate + Oxygen <=> Glyoxylate + Hydrogen peroxide (R00475, EC 1.1.3.15). Catalysed by glycolate dehydrogenase FAD-linked subunit: Deba_1536; glycolate dehydrogenase iron-sulfur subunit: Deba_1537.
* Hydrogen peroxide <=> Oxygen. 2 Hydrogen peroxide <=> Oxygen + 2 H2O (R00009, EC 1.11.1.6). Catalysed by catalase: Deba_0799.
* Glycine <=> L-Serine. 5,10-Methylenetetrahydrofolate + Glycine + H2O <=> Tetrahydrofolate + L-Serine (R00945, EC 2.1.2.1). Catalysed by glycine hydroxymethyltransferase: Deba_3071.
* Glycine <=> Ammonia. Glycine + Tetrahydrofolate + NAD+ <=> 5,10-Methylenetetrahydrofolate + Ammonia + CO2 + NADH + H+ (R01221, EC 1.4.1.27). Catalysed by dihydrolipoyl dehydrogenase: Deba_2198, Deba_2981; glycine cleavage system H protein: Deba_0410, Deba_2984, Deba_3040.
* Demethylmenaquinol <=> Menaquinol. Demethylmenaquinol + S-Adenosyl-L-methionine <=> Menaquinol + S-Adenosyl-L-homocysteine (R09736, EC 2.1.1.163). Catalysed by demethylmenaquinone methyltransferase / 2-methoxy-6-polyprenyl-1,4-benzoquinol methylase: Deba_2806.
* 4-Hydroxybenzoate + all-trans-Polyprenyl diphosphate <=> 4-Hydroxy-3-polyprenylbenzoate. all-trans-Polyprenyl diphosphate + 4-Hydroxybenzoate <=> 4-Hydroxy-3-polyprenylbenzoate + Diphosphate (R05000, EC 2.5.1.39). Catalysed by 4-hydroxybenzoate polyprenyltransferase: Deba_1158.
* 4-Hydroxy-3-polyprenylbenzoate <=> 2-Polyprenylphenol. 2-Polyprenylphenol + CO2 <=> 4-Hydroxy-3-polyprenylbenzoate (R04985, EC 4.1.1.98). Catalysed by 4-hydroxy-3-polyprenylbenzoate decarboxylase: Deba_1159; flavin prenyltransferase: Deba_0142.
* 2-Methoxy-6-all-trans-polyprenyl-1,4-benzoquinol <=> 5-Methoxy-2-methyl-3-(all-trans-polyprenyl)benzene-1,4-diol. S-Adenosyl-L-methionine + 2-Methoxy-6-all-trans-polyprenyl-1,4-benzoquinol <=> S-Adenosyl-L-homocysteine + 5-Methoxy-2-methyl-3-(all-trans-polyprenyl)benzene-1,4-diol (R09737, EC 2.1.1.201). Catalysed by demethylmenaquinone methyltransferase / 2-methoxy-6-polyprenyl-1,4-benzoquinol methylase: Deba_2806.
* D-Fructose 6-phosphate <=> D-Mannose 6-phosphate. D-Mannose 6-phosphate <=> D-Fructose 6-phosphate (R00772, EC 5.3.1.8). Catalysed by mannose-6-phosphate isomerase: Deba_2696.
* D-Mannose 6-phosphate <=> D-Mannose 1-phosphate (R01818, EC 5.4.2.8). Catalysed by phosphomannomutase / phosphoglucomutase: Deba_2695.
* D-Mannose 1-phosphate <=> GDP-mannose. GTP + D-Mannose 1-phosphate <=> Diphosphate + GDP-mannose (R00885, EC 2.7.7.13). Catalysed by mannose-1-phosphate guanylyltransferase: Deba_0808; mannose-1-phosphate guanylyltransferase: Deba_2698.
* Anthraniloyl-CoA <=> 2-Methylquinolin-4-ol. Anthraniloyl-CoA + 2 Malonyl-CoA <=> 2-Methylquinolin-4-ol + 3 CO2 + 3 CoA (R12049, EC 2.3.1.-). Catalysed by acyl carrier protein: Deba_2387.
* Indoleglycerol phosphate <=> Indole. Indoleglycerol phosphate <=> Indole + D-Glyceraldehyde 3-phosphate (R02340, EC 4.2.1.20). Catalysed by tryptophan synthase alpha chain: Deba_0632; tryptophan synthase beta chain: Deba_0633; tryptophan synthase beta chain: Deba_0300.
* L-Methionine <=> S-Adenosyl-L-methionine. Orthophosphate + Diphosphate + S-Adenosyl-L-methionine <=> ATP + L-Methionine + H2O (R00177, EC 2.5.1.6). Catalysed by S-adenosylmethionine synthetase: Deba_0937.
* (2-Aminobenzoyl)acetyl-CoA <=> (2-Aminobenzoyl)acetate. (2-Aminobenzoyl)acetyl-CoA + H2O <=> (2-Aminobenzoyl)acetate + CoA (R11542, EC 3.1.2.32). Catalysed by 2-aminobenzoylacetyl-CoA thioesterase: Deba_1389.
* dTDP-3,4-dioxo-2,6-dideoxy-D-glucose <=> dTDP-3-amino-2,3,6-trideoxy-4-keto-D-glucose. dTDP-3,4-dioxo-2,6-dideoxy-D-glucose + L-Glutamate <=> dTDP-3-amino-2,3,6-trideoxy-4-keto-D-glucose + 2-Oxoglutarate (R06631, EC 2.6.1.-). Catalysed by dTDP-3-amino-2,3,6-trideoxy-4-keto-D-glucose/dTDP-3-amino-3,4,6-trideoxy-alpha-D-glucose/dTDP-2,6-dideoxy-D-kanosamine transaminase: Deba_0354.
* dTDP-3-oxo-4,6-dideoxy-D-glucose <=> dTDP-3-amino-3,4,6-trideoxy-D-glucose. dTDP-3-oxo-4,6-dideoxy-D-glucose + L-Glutamate <=> dTDP-3-amino-3,4,6-trideoxy-D-glucose + 2-Oxoglutarate (R06426, EC 2.6.1.106). Catalysed by dTDP-3-amino-2,3,6-trideoxy-4-keto-D-glucose/dTDP-3-amino-3,4,6-trideoxy-alpha-D-glucose/dTDP-2,6-dideoxy-D-kanosamine transaminase: Deba_0354.
* dTDP-3-oxo-2,6-dideoxy-D-glucose <=> dTDP-2,6-dideoxy-D-kanosamine (R08928). Catalysed by dTDP-3-amino-2,3,6-trideoxy-4-keto-D-glucose/dTDP-3-amino-3,4,6-trideoxy-alpha-D-glucose/dTDP-2,6-dideoxy-D-kanosamine transaminase: Deba_0354.
* Chorismate <=> Prephenate (R01715, EC 5.4.99.5). Catalysed by chorismate mutase / prephenate dehydratase: Deba_0479.
* Prephenate <=> Phenylpyruvate. Prephenate <=> Phenylpyruvate + H2O + CO2 (R01373, EC 4.2.1.51). Catalysed by chorismate mutase / prephenate dehydratase: Deba_0479.
* Phenylpyruvate <=> L-Phenylalanine. L-Phenylalanine + 2-Oxoglutarate <=> Phenylpyruvate + L-Glutamate (R00694, EC 2.6.1.1, 2.6.1.9). Catalysed by aspartate aminotransferase: Deba_1979; histidinol-phosphate aminotransferase: Deba_2712; aspartate aminotransferase: Deba_1734.
* L-Arogenate <=> L-Phenylalanine. L-Arogenate <=> L-Phenylalanine + H2O + CO2 (R00691, EC 4.2.1.51). Catalysed by chorismate mutase / prephenate dehydratase: Deba_0479.
* trans,trans-Farnesyl diphosphate <=> di-trans,poly-cis-Undecaprenyl diphosphate. trans,trans-Farnesyl diphosphate + 8 Isopentenyl diphosphate <=> di-trans,poly-cis-Undecaprenyl diphosphate + 8 Diphosphate (R06447, EC 2.5.1.31). Catalysed by undecaprenyl diphosphate synthase: Deba_0744.
* trans,trans-Farnesyl diphosphate <=> all-trans-Octaprenyl diphosphate. trans,trans-Farnesyl diphosphate + 5 Isopentenyl diphosphate <=> all-trans-Octaprenyl diphosphate + 5 Diphosphate (R09248, EC 2.5.1.90). Catalysed by octaprenyl-diphosphate synthase: Deba_0555.
* Acyl-carrier protein + Malonyl-CoA <=> Malonyl-[acyl-carrier protein]. Malonyl-CoA + Acyl-carrier protein <=> CoA + Malonyl-[acyl-carrier protein] (R01626, EC 2.3.1.39). Catalysed by [acyl-carrier-protein] S-malonyltransferase: Deba_1955.
* Acetyl-CoA <=> Malonyl-CoA. ATP + Acetyl-CoA + HCO3- <=> ADP + Orthophosphate + Malonyl-CoA (R00742, EC 6.4.1.2). Catalysed by acetyl-CoA carboxylase, biotin carboxylase subunit: Deba_3254.
